blankName (saracardoso/Metabolic_Models): Isolated
Organism: Homo sapiens
21 reactions and 474 genes.

1. MAR08643, EC 3.1.1.1, 3.1.1.84, 3.1.1.56
   cocaine + H2O => benzoate + ecgonine-methyl ester + H+  (cytosol)
   Genes: CES5A or CES3 or CES2 or CES1 Closed in the default model.

2. MAR08645, EC 3.1.1.84
   cocaine + H2O => benzoate + ecgonine-methyl ester + H+  (endoplasmic reticulum)
   Genes: CES2

3. MAR09465, EC 3.2.1.10
   H2O + isomaltose => 2 glucose  (extracellular)
   Genes: SI
   Evidence: PMID 17194452 Closed in the default model.

4. MAR09474, EC 2.1.1.6
   hippurate + SAM => H+ + O-methylhippurate + SAH  (cytosol)
   Genes: COMT or LRRC51 or TOMT
   Evidence: PMID 4436409

5. MAR09483, EC 3.4.21.59
   2 H2O + kinetensin => kinetensin 1-3 + kinetensin 4-8 + leucine  (extracellular)
   Genes: TPSD1 or TPSAB1 or TPSB2
   Evidence: PMID 1800960 Closed in the default model.

6. MAR09801, EC 2.7.1.81
   GTP + L-hydroxylysine <=> GDP + 5-Phosphonooxy-L-lysine  (cytosol)
   Genes: HYKK

7. MAR09807, EC 4.2.3.134
   H2O + 5-Phosphonooxy-L-lysine => 2-aminoadipate 6-semialdehyde + H+ + NH3 + Pi  (cytosol)
   Genes: PHYKPL

8. MAR09556, EC 3.2.1.23
   H2O + lactose-6-phosphate => lactose + Pi  (extracellular)
   Genes: LCT and GLB1L and GLB1 and TMPPE
   Evidence: PMID 3109378 Closed in the default model.

9. MAR09561
   H2O + retinyl palmitate => H+ + palmitate + retinol  (extracellular)
   Genes: CLPS
   Evidence: PMID 10769148, 8017323

10. MAR09571, EC 2.3.2.2
   gamma-glutamyl-beta-cyanoalanine + H2O => glutamate + H+ + L-3-cyanoalanine  (extracellular)
   Genes: GGT5 or GGT1 or GGTLC2 or GGT7 or GGT2P or GGT6 or GGTLC3
   Evidence: PMID 1968061 Closed in the default model.

11. MAR09572, EC 2.3.2.2
   glutamate + 2 H+ + L-3-cyanoalanine => CO2 + gamma-glutamyl-3-aminopropiononitrile + H2O  (extracellular)
   Genes: GGT5 or GGT1 or GGTLC2 or GGT7 or GGT2P or GGT6 or GGTLC3
   Evidence: PMID 1968061 Closed in the default model.

12. Formation of Alanylalanine (MAR09798), EC 6.3.2.4
   ATP + 2 D-alanine => ADP + H+ + Pi + D-alanyl-D-alanine  (cytosol) Closed in the default model.

13. Hydrolysis of Alanylalanine (MAR06861)
   H2O + D-alanyl-D-alanine => 2 alanine  (cytosol)
   Genes: CNDP2 or CNDP1
   Evidence: PMID 6993048, 4652039, 4919261, 20178671, 12473676 Closed in the default model.

14. MAR09488, EC 2.7.11.19
   2 [phosphorylase B] + 4 ATP => [phosphorylase A] + 4 ADP  (cytosol)
   Genes: (PHKA1 and PHKB and PHKG1) or PHKA2 or CALM2 or PHKG2 or CALM3 or CALM1

15. MAR09489, EC 3.1.3.17
   [phosphorylase A] + 4 H2O => 2 [phosphorylase B] + 4 H+ + 4 Pi  (cytosol)

16. MAR09493, EC 2.7.11.18
   MAM00190c + ATP => [myosin light chain]-phosphate + ADP  (cytosol)
   Genes: MYLK or MYLK2 or OBSL1 or MYLK3 or MYLK4 Closed in the default model.

17. MAR09494, EC 3.1.3.53
   [myosin light chain]-phosphate + H2O => MAM00190c + H+ + Pi  (cytosol) Closed in the default model.

18. MAR09516, EC 3.1.3.43
   [pyruvate dehydrogenase (acetyl transferring)]-phosphate + H2O => [pyruvate dehydrogenase (acetyl transferring)] + Pi  (cytosol)
   Genes: PDP1 or PDP2 Closed in the default model.

19. MAR09517, EC 2.7.11.2
   [pyruvate dehydrogenase (acetyl transferring)] + ATP => [pyruvate dehydrogenase (acetyl transferring)]-phosphate + ADP + H+  (cytosol)
   Genes: PDK4 or PDK2 or PDK3 or PDK1 Closed in the default model.

20. MAR09577, EC 2.7.11.1, 2.7.11.8, 2.7.11.9, 2.7.11.10, 2.7.11.11, 2.7.11.12, 2.7.11.13, 2.7.11.17, 2.7.11.21, 2.7.11.22, 2.7.11.24, 2.7.11.25, 2.7.11.30, 2.7.12.1, 2.7.12.2
   [protein] + ATP => ADP + phosphoprotein  (cytosol)
   Genes: (TGFBR1 and TGFBR2) or (IKBKB and CHUK) or (TRPM7 and TRPM6) or (CSNK2A2 and CSNK2A1) or (CDK8 and CDK19) or (RAF1 and BRAF) or CAMKK1 or PRKAR2B or MAP3K14 or MAP3K9 or CDKL3 or MARK4 or CDKL5 or CAMK1G or CDK11A or DYRK4 or MAP4K3 or MAP4K5 or CLK1 or PRKCH or VRK2 or MAP2K3 or DAPK2 or TRIO or MAPK9 or EIF2AK2 or CDK14 or CAMK2B or RIOK2 or CDK17 or WNK1 or HIPK2 or PKN2 or MAP2K4 or SLK or PRKCQ or CDK13 or PRKCZ or ROCK1 or MAST4 or MAPK6 or TESK2 or CSNK2A2 or CAMK2A or MAP4K4 or RPS6KA2 or MYO3B or PRKACA or RPS6KA6 or SPEG or MARK2 or STK10 or MAP3K13 or NUAK1 or MARK3 or MAP2K7 or PAK3 or ARAF or MKNK1 or MOK or STK17B or ULK2 or MAP3K4 or MAST2 or EIF2AK1 or NLK or AURKA or MAPKAPK5 or IRAK3 or MAP3K20 or MAP3K1 or MYO3A or SRPK1 or CDC7 or MAST3 or MKNK2 or MAPK1 or CDKL1 or VRK1 or RPS6KA5 or SGK2 or STK4 or CSNK2A1 or PAK5 or RIOK3 or PIM2 or CDK16 or STK24 or MAPK3 or SGK3 or RIPK2 or STK3 or MAP4K1 or DMPK or VRK3 or AURKC or DYRK1B or AKT2 or PRKD2 or MAST1 or CDK6 or PRKAG2 or LIMK1 or TESK1 or MAPK8 or BMPR1A or MAP3K8 or RPS6KB1 or PRKAR1A or MAP2K6 or MAPK10 or HIPK3 or CAMKK2 or MAK or MAPK14 or STK38 or CILK1 or PRP4K or TTK or CERT1 or CLK4 or CSNK1A1 or PRKAR2A or NEK11 or MAPKAPK3 or ACVR2B or NEK4 or ACVR1 or STK16 or PASK or STK25 or PRKD3 or AAK1 or MARK1 or AKT3 or CDK18 or NEK2 or RPS6KA1 or STK11 or SGK1 or NEK6 or NEK9 or MASTL or ACVR2A or CIT or PKN1 or CDK2 or ACVR1C or RIOK1 or GTF2F1 or STK35 or WNK4 or PRKCG or MAP2K2 or DYRK2 or PKMYT1 or EIF2AK4 or RIPK3 or PRKCSH or STK33 or PAK4 or MAP3K10 or PNCK or LATS1 or PRKAB2 or PRKAA1 or DSTYK or DCLK1 or CSNK1G2 or CDK7 or IRAK2 or CAMK1 or ROCK2 or ERN2 or STK26 or TAOK3 or SRPK2 or MAP3K7 or AMHR2 or CDK4 or ACVR1B or NEK3 or RPS6KC1 or CDK9 or PIM1 or RIPK1 or NEK1 or MAP2K5 or PAK6 or CDK15 or PRKG2 or BMPR1B or BMP2K or CDKL2 or ACVRL1 or MAP3K12 or TSSK4 or ULK3 or PDPK1 or MINK1 or CSNK1D or MAPK4 or HUNK or AKT1 or PLK4 or MAP3K6 or PRKACB or DYRK3 or MAP3K21 or CDC42BPA or CAMK2D or PLK2 or MYLK4 or TLK2 or CASK or TAF1 or PSKH2 or CAMK2G or PAK1 or ATM or CHEK1 or TAOK2 or LATS2 or CSNK1G3 or NEK7 or UHMK1 or CAMK4 or STK32B or PRKCA or LRRK1 or TNIK or TTN or CDK20 or MAPK13 or BUB1B or SMG1 or DYRK1A or PINK1 or PSKH1 or KALRN or PKN3 or BRSK1 or TAOK1 or SIK3 or NEK8 or RPS6KA4 or PRKAA2 or TSSK3 or MAPKAPK2 or HIPK1 or STK36 or NUAK2 or PRKCI or SNRK or PRKCD or STK17A or CDK5 or FASTK or PRKACG or WNK2 or MELK or STK32C or ILK or WEE1 or MAPK7 or PRKCB or PLK1 or CDK12 or DAPK3 or ULK4 or MAP4K2 or PBK or MLKL or MAP2K1 or CSNK1G1 or STK32A or BUB1 or MAP3K2 or SIK2 or CDK1 or DCLK2 or PRKCE or CDC42BPG or EIF2AK3 or TP53RK or MOS or OXSR1 or MAP3K11 or PLK3 or BRSK2 or ATR or RPS6KB2 or CLK2 or ULK1 or RPS6KA3 or TSSK6 or ERN1 or GAK or AURKB or CLK3 or CSNK1A1L or PAK2 or MAP3K15 or MAPK15 or LMTK1 or LIMK2 or CAMK1D or RIPK4 or TBK1 or CHEK2 or PRKX or IRAK1 or PRKD1 or SRPK3 or CDK10 or MAPK11 or PRKG1 or BCR or MAPK12 or PRKAR1B or SBK1 or LRRK2 or STK31 or PIK3R4 or WNK3 or DAPK1 or NEK5 or MAP3K5 or IRAK4 or PIM3 or TLK1 or STK39 or CDC42BPB or MAP3K3 or BMPR2 or WHR1 or CSNK2B or CDKL4 or TSSK2 or STK38L or TSSK1B or CSNK1E or WEE2 or CDK11B or CDK3 or PRKDC or IKBKE Closed in the default model.

21. MAR09578, EC 3.1.3.16
   H2O + phosphoprotein => [protein] + H+ + Pi  (cytosol)
   Genes: (PPP3CA and PPP3R1) or (PPP2R1A and PPP2CA) or (PPP2CB and PPP2R1A and PPP2R2A) or PPP5C or PHLPP2 or CTDP1 or PPP2R3A or PPP2R2C or DUSP13B or DUSP12 or PHLPP1 or SSH1 or PPEF1 or PPM1F or CDKN3 or PPM1A or PPP3CB or DUSP3 or PTPMT1 or DUSP16 or EPM2A or DUSP22 or PPM1G or PPP6C or PPP1R3C or DUSP1 or DUSP4 or PPP3CC or RPAP2 or STYXL1 or DUSP9 or PPP1R1B or ILKAP or DUSP26 or PPP1R1A or PPP2R1B or PPM1B or DUSP5 or DUSP6 or SSH2 or DUSP10 or DUSP11 or CTDSP1 or CTDSPL or DUSP15 or PPP4C or PPP1R3A or PPEF2 or PPP2R2B or DUSP2 or DUSP23 or SSU72 or DUSP19 or PPM1K or DUSP7 or PPM1M or UBLCP1 or DUSP18 or PPP2R3B or PPM1D or PPP1CA or SSH3 or PPM1E or CTDSP2 or PPP1R2 or DUSP8 or PPP1CC or PPP3R2 or DUSP28 or DUSP29 or DUSP21 or STYXL2 or PPP1CB or PGAM5 or DUSP14 Closed in the default model.